1307427.5 (emmamglass/PATHGENN): Biosynthesis of type II polyketide backbone
Organism: Fusobacterium vincentii ChDC F8
3 reactions and 1 gene.
The model file names no subsystems; reactions are grouped by the subsystem or pathway that their identifiers have in BiGG, VMH, KEGG or MetaCyc, so a group may be only a fragment of its pathway.
Gene identifiers with a prefix, such as apib:G8C43_05870, appear to be sequence matches in KEGG and can belong to other species.

1. R09264 (rxn16124_c), EC 1.1.1.-
   7,9,12-Decaketide intermediate 4 + NADPH + H+ <=> 7,9,12-Decaketide intermediate 5 + NADP  (cytosol)
   Genes: apib:G8C43_05870

2. R09263 (rxn16123_c), EC 1.1.1.-
   7,9,12-Decaketide intermediate 1 + NADPH + H+ <=> 7,9,12-Decaketide intermediate 2 + NADP  (cytosol)
   Genes: apib:G8C43_05870

3. R09262 (rxn16122_c), EC 1.1.1.-
   7,9,12-Octaketide intermediate 1 + NADPH + H+ <=> 7,9,12-Octaketide intermediate 2 + NADP  (cytosol)
   Genes: apib:G8C43_05870